One subsystem of Lactobacillus ginsenosidimutans strain EMML 3041 (Tjmoutinho/Lactobacillus), a genome-scale metabolic model of Companilactobacillus ginsenosidimutans: 14 reactions and 15 genes.
The model file names no subsystems; reactions are grouped by the subsystem or pathway that their identifiers have in BiGG, VMH, KEGG or MetaCyc, so a group may be only a fragment of its pathway.

- H2O + 5-Methylthioadenosine <-> Adenine + 5-Methylthio-D-ribose in the cytosol. Methylthioadenosine methylthioribohydrolase (EC 3.2.2.16, 3.2.2.9), encoded by 1007676_._4_._peg_._396 and 1007676_._4_._peg_._396.
- H2O + S-Adenosyl-homocysteine <-> Adenine + S-Ribosylhomocysteine in the cytosol. S-Adenosyl-L-homocysteine homocysteinylribohydrolase (EC 3.2.2.9), encoded by 1007676_._4_._peg_._396 and 1007676_._4_._peg_._396.
- Acetyl-CoA + L-Homoserine -> CoA + O-Acetyl-L-homoserine in the cytosol. Acetyl-CoA:L-homoserine O-acetyltransferase (EC 2.3.1.31), encoded by 1007676_._4_._peg_._2089.
- H2S2O3 + O-Acetyl-L-homoserine + trdrd -> Acetate + H+ + Sulfite + Homocysteine + trdox in the cytosol. O-acetyl-L-homoserine acetate-lyase (L-homocysteine forming), encoded by 1007676_._4_._peg_._1998 or 1007676_._4_._peg_._2064.
- S-Adenosyl-L-methionine + Homocysteine -> S-Adenosyl-homocysteine + L-Methionine + H+ in the cytosol. S-Adenosyl-L-methionine:L-homocysteine S-methyltransferase (EC 2.1.1.10), encoded by 1007676_._4_._peg_._1831.
- Homocysteine + 5-Methyltetrahydropteroyltri-L-glutamate <-> L-Methionine + Tetrahydropteroyltri-L-glutamate in the cytosol. 5-Methyltetrahydropteroyltri-L-glutamate:L-homocysteine S-methyltransferase (EC 2.1.1.14), encoded by 1007676_._4_._peg_._1275.
- H2O + ATP + L-Methionine -> Phosphate + PPi + S-Adenosyl-L-methionine + H+ in the cytosol. ATP:L-methionine S-adenosyltransferase (EC 2.5.1.6), encoded by 1007676_._4_._peg_._848.
- H2S + O-Acetyl-L-homoserine -> Acetate + Homocysteine in the cytosol. O-acetyl-L-homoserine:hydrogen sulfide S-(3-amino-3-carboxypropyl)transferase (EC 2.5.1.49, 4.2.99.10), encoded by 1007676_._4_._peg_._1998 or 1007676_._4_._peg_._2064.
- NAD + 3-Mercaptolactate <-> NADH + H+ + Mercaptopyruvate in the cytosol. 3-Mercaptolactate:NAD+ oxidoreductase (EC 1.1.1.27), encoded by 1007676_._4_._peg_._1110 or 1007676_._4_._peg_._2156 or 1007676_._4_._peg_._548.
- H2O + NAD + 3-Sulfinoalanine <-> NADH + NH3 + H+ + 3-Sulfinopyruvate in the cytosol. rxn01905 (EC 1.4.1.-), encoded by 1007676_._4_._peg_._1520.
- Succinyl-CoA + L-Homoserine -> CoA + O-Succinyl-L-homoserine in the cytosol. Succinyl-CoA:L-homoserine O-succinyltransferase (EC 2.3.1.46), encoded by 1007676_._4_._peg_._1997 or 1007676_._4_._peg_._2379.
- H2S + O-Succinyl-L-homoserine -> Succinate + Homocysteine in the cytosol. O4-succinyl-L-homoserine:hydrogen sulfide S-(3-amino-3-carboxypropyl)transferase (EC 2.5.1.-, 2.5.1.48), encoded by 1007676_._4_._peg_._1998 or 1007676_._4_._peg_._2064.
- H2S + O-Acetyl-L-serine -> Acetate + L-Cysteine in the cytosol. O3-acetyl-L-serine:hydrogen-sulfide 2-amino-2-carboxyethyltransferase (EC 2.5.1.47, 2.5.1.65), encoded by 1007676_._4_._peg_._2378.
- H2O + L-Cysteine -> NH3 + Pyruvate + H+ + H2S in the cytosol. L-Cysteine hydrogen-sulfide-lyase (deaminating; pyruvate-forming) (EC 4.1.99.1, 4.4.1.1, 4.4.1.28), encoded by 1007676_._4_._peg_._2059.

Subsystem: Cysteine and methionine metabolism